reductive glycine pathway of autotrophic CO2 fixation in an organism or community that the file does not name
Subsystem of BL (cumbof/muODE), a genome-scale metabolic model of an organism or community that the file does not name. It holds 9 reactions and 6 genes.

reaction | equation | compartment | EC | gene rule | PMID
Acetate:CoA ligase (AMP-forming) | ATP + CoA + Acetate -> PPi + H+ + AMP + Acetyl-CoA | cytosol | 6.2.1.1 | - | -
ATP:acetate phosphotransferase | ATP + Acetate <-> ADP + Acetylphosphate | cytosol | 2.7.2.1 | CP001095_1_1786 or CP001095_1_2003 | -
ATP:acetate adenylyltransferase | ATP + Acetate -> PPi + Acetyl adenylate | cytosol | 6.2.1.1 | - | -
acetyl adenylate:CoA acetyltransferase | CoA + Acetyl adenylate -> H+ + AMP + Acetyl-CoA | cytosol | 6.2.1.1 | - | -
Formate:tetrahydrofolate ligase (ADP-forming) | ATP + Formate + Tetrahydrofolate -> Phosphate + ADP + 10-Formyltetrahydrofolate | cytosol | 6.3.4.3 | CP001095_1_178 | -
5,10-Methenyltetrahydrofolate 5-hydrolase(decyclizing) | H2O + 5-10-Methenyltetrahydrofolate <-> H+ + 10-Formyltetrahydrofolate | cytosol | 3.5.4.9 | CP001095_1_1807 | -
glycine synthase | NAD + Glycine + Tetrahydrofolate -> CO2 + NADH + NH3 + 5-10-Methylenetetrahydrofolate | cytosol | 1.8.1.4 | CP001095_1_1954 or CP001095_1_2136 | -
5,10-methylenetetrahydrofolate:NADP+ oxidoreductase | NADP + 5-10-Methylenetetrahydrofolate <-> NADPH + 5-10-Methenyltetrahydrofolate | cytosol | 1.5.1.5 | CP001095_1_1807 | -
ATP:propanoate phosphotransferase | ATP + Propionate <-> ADP + Propionyl phosphate | cytosol | 2.7.2.15, 2.7.2.1 | CP001095_1_1786 or CP001095_1_2003 | -